Reactions with no subsystem in Lentilactobacillus rapi DSM 19907 = JCM 15042 (part 1 of 2)
Subsystem of Lactobacillus rapi DSM 19907 = JCM 15042 (Tjmoutinho/Lactobacillus), a genome-scale metabolic model of Lentilactobacillus rapi DSM 19907 = JCM 15042. It holds 276 reactions and 315 genes.

1. N-Acyl-L-aspartate amidohydrolase (rxn00390_c), EC 3.5.1.15
   H2O + N-Acyl-L-aspartate <-> L-Aspartate + Carboxylic acid  (cytosol)
   Genes: 1423795_._4_._peg_._730

2. aminopeptidase (rxn12637_c), EC 3.4.13.18
   H2O + gly-asp-L <-> Glycine + L-Aspartate  (cytosol)
   Genes: (1423795_._4_._peg_._2323 or 1423795_._4_._peg_._2324) or 1423795_._4_._peg_._2704

3. Gly-Phe aminopeptidase (rxn12846_c), EC 3.4.11.2
   H2O + Gly-Phe <-> Glycine + L-Phenylalanine  (cytosol)
   Genes: (1423795_._4_._peg_._2323 or 1423795_._4_._peg_._2324) or 1423795_._4_._peg_._2704

4. aminopeptidase (rxn12641_c), EC 3.4.13.18
   H2O + L-alanylglycine <-> Glycine + L-Alanine  (cytosol)
   Genes: (1423795_._4_._peg_._2323 or 1423795_._4_._peg_._2324) or 1423795_._4_._peg_._2704

5. Gly-Try aminopeptidase (rxn12847_c), EC 3.4.11.2
   H2O + Gly-Tyr <-> Glycine + L-Tyrosine  (cytosol)
   Genes: (1423795_._4_._peg_._2323 or 1423795_._4_._peg_._2324) or 1423795_._4_._peg_._2704

6. aminopeptidase (rxn12646_c), EC 3.4.13.18
   H2O + Gly-Gln <-> Glycine + L-Glutamine  (cytosol)
   Genes: (1423795_._4_._peg_._2323 or 1423795_._4_._peg_._2324) or 1423795_._4_._peg_._2704

7. Gly-Cys aminopeptidase (rxn12844_c), EC 3.4.11.2
   H2O + Gly-Cys <-> Glycine + L-Cysteine  (cytosol)
   Genes: (1423795_._4_._peg_._2323 or 1423795_._4_._peg_._2324) or 1423795_._4_._peg_._2704

8. methionyl aminopeptidase (rxn12634_c)
   H2O + gly-glu-L <-> L-Glutamate + Glycine  (cytosol)
   Genes: (1423795_._4_._peg_._2323 or 1423795_._4_._peg_._2324) or 1423795_._4_._peg_._2704

9. 10-Formyltetrahydrofolate:L-glutamate ligase (ADP-forming) (rxn01210_c), EC 6.3.2.12, 6.3.2.17
   ATP + L-Glutamate + 10-Formyltetrahydrofolate -> ADP + Phosphate + H+ + 10-Formyl-THF-L-glutamate  (cytosol)
   Genes: (1423795_._4_._peg_._156 or 1423795_._4_._peg_._157 or 1423795_._4_._peg_._472 or 1423795_._4_._peg_._473) and (1423795_._4_._peg_._156 or 1423795_._4_._peg_._157 or 1423795_._4_._peg_._472 or 1423795_._4_._peg_._473)

10. methionyl aminopeptidase (rxn12640_c)
   H2O + ala-L-glu-L <-> L-Glutamate + L-Alanine  (cytosol)
   Genes: (1423795_._4_._peg_._2323 or 1423795_._4_._peg_._2324) or 1423795_._4_._peg_._2704

11. 4-Hydroxy-L-glutamate:2-oxoglutarate aminotransferase (rxn02339_c), EC 2.6.1.23
   2-Oxoglutarate + 4-Hydroxy-L-glutamate <-> L-Glutamate + 4-Hydroxy-2-oxoglutarate  (cytosol)
   Genes: 1423795_._4_._peg_._1117 or 1423795_._4_._peg_._1118 or 1423795_._4_._peg_._2260 or 1423795_._4_._peg_._3515 or 1423795_._4_._peg_._3516 or 1423795_._4_._peg_._3572 or 1423795_._4_._peg_._437 or 1423795_._4_._peg_._438 or 1423795_._4_._peg_._908

12. ATP:L-glutamate 1-phosphotransferase (rxn00181_c), EC 2.7.2.13
   ATP + L-Glutamate + H+ <-> ADP + L-Glutamyl 1-phosphate  (cytosol)
   Genes: 1423795_._4_._peg_._786 or 1423795_._4_._peg_._787

13. GramPositiveBiomass auto biomass (bio1)
   41.2914 ATP + 0.00793966 NAD + 0.00793966 NADP + 0.00793966 CoA + 0.00793966 FAD + 0.00793966 Pyridoxal phosphate + 0.00793966 S-Adenosyl-L-methionine + 0.261005 L-Glutamate + 0.00793966 Heme + 0.00793966 Mn2+ + 0.409331 Glycine + 0.00793966 Zn2+ + 0.267561 L-Alanine + 0.0424026 GTP + 0.323695 L-Lysine + 0.148326 L-Aspartate + 0.00793966 GSH + 0.00793966 Sulfate + 0.193398 L-Arginine + 0.0261242 CTP + 0.261005 L-Glutamine + 0.216753 L-Serine + 0.00793966 TPP + 0.00793966 Cu2+ + 0.113498 L-Methionine + 0.0282247 UTP + 0.00793966 Ca2+ + 0.0544956 L-Tryptophan + 0.176189 L-Phenylalanine + 41.257 H+ + 0.11104 L-Tyrosine + 0.056954 L-Cysteine + 0.00793966 Tetrahydrofolate + 0.00793966 Cl- + 0.34746 L-Leucine + 0.0153431 dATP + 0.00793966 Putrescine + 0.0819482 L-Histidine + 0.161028 L-Proline + 0.148326 L-Asparagine + 0.00793966 Co2+ + 0.307716 L-Valine + 0.186842 L-Threonine + 0.00793966 Calomide + 0.00793966 10-Formyltetrahydrofolate + 0.00793966 K+ + 0.00793966 Riboflavin + 0.0115322 dGTP + 0.00793966 Mg + 0.00793966 Spermidine + 0.270429 L-Isoleucine + 0.00793966 5-Methyltetrahydrofolate + 0.0115322 dCTP + 0.0153431 TTP + 0.00793966 Siroheme + 0.00180606 Bactoprenyl diphosphate + 0.00793966 Fe2+ + 0.00793966 fe3 + 0.00180606 tcam + 0.00793966 ACP + 0.00793966 2-Demethylmenaquinone 8 + 0.00793966 Menaquinone 8 + 0.00858713 phosphatidylethanolamine dioctadecanoyl + 0.00858713 Phosphatidylglycerol dioctadecanoyl + 0.00793966 Ubiquinone-8 + 0.00180606 Peptidoglycan polymer (n subunits) + 0.00180606 glycerol teichoic acid (n=45), linked, unsubstituted + 0.00180606 glycerol teichoic acid (n=45), linked, D-ala substituted + 0.00180606 glycerol teichoic acid (n=45), linked, glucose substituted + 0.00858713 Diisoheptadecanoylphosphatidylethanolamine + 0.00858713 Dianteisoheptadecanoylphosphatidylethanolamine + 0.00858713 Diisoheptadecanoylphosphatidylglycerol + 0.00858713 Dianteisoheptadecanoylphosphatidylglycerol + 0.00180606 Stearoyllipoteichoic acid (n=24), linked, unsubstituted + 0.00180606 Isoheptadecanoyllipoteichoic acid (n=24), linked, unsubstituted + 0.00180606 Anteisoheptadecanoyllipoteichoic acid (n=24), linked, unsubstituted + 0.00180606 Stearoyllipoteichoic acid (n=24), linked, glucose substituted + 0.00180606 Isoheptadecanoyllipoteichoic acid (n=24), linked, glucose substituted + 0.00180606 Anteisoheptadecanoyllipoteichoic acid (n=24), linked, glucose substituted + 0.00180606 Stearoyllipoteichoic acid (n=24), linked, N-acetyl-D-glucosamine + 0.00180606 Isoheptadecanoyllipoteichoic acid (n=24), linked, N-acetyl-D-glucosamine + 0.00180606 Anteisoheptadecanoyllipoteichoic acid (n=24), linked, N-acetyl-D-glucosamine + 0.00180606 Stearoyllipoteichoic acid (n=24), linked, D-alanine substituted + 0.00180606 Isoheptadecanoyllipoteichoic acid (n=24), linked, D-alanine substituted + 0.00180606 Anteisoheptadecanoyllipoteichoic acid (n=24), linked, D-alanine substituted + 0.00858713 Stearoylcardiolipin (B. subtilis) + 0.00858713 Isoheptadecanoylcardiolipin (B. subtilis) + 0.00858713 Anteisoheptadecanoylcardiolipin (B. subtilis) + Protein biosynthesis + DNA replication + RNA transcription -> 45.354 H2O + 41.257 ADP + 41.2491 Phosphate + 0.184897 PPi + 0.00793966 Dimethylbenzimidazole + 0.00793966 Cobinamide + Biomass + 0.00793966 apo-ACP + 0.00722423 Peptidoglycan polymer (n-1 subunits)  (cytosol)

14. Teichoic acid (glucose substituted) export (rxn10195_c), EC 3.6.3.40
   Prenol-45n teichoic acid-glucose substituted + Peptidoglycan polymer (n-1 subunits) <-> H+ + Undecaprenylphosphate + glycerol teichoic acid (n=45), linked, glucose substituted  (cytosol)
   Genes: 1423795_._4_._peg_._335 and 1423795_._4_._peg_._746

15. Teichoic acid (unsubstituted) export (rxn10194_c), EC 3.6.3.40
   Prenol-45n teichoic acid + Peptidoglycan polymer (n-1 subunits) <-> H+ + Undecaprenylphosphate + glycerol teichoic acid (n=45), linked, unsubstituted  (cytosol)
   Genes: 1423795_._4_._peg_._335 and 1423795_._4_._peg_._746

16. Teichoic acid (D-alanine substituted) export (rxn10196_c), EC 3.6.3.40
   Prenol-45n teichoic acid-alanine substituted + Peptidoglycan polymer (n-1 subunits) <-> H+ + Undecaprenylphosphate + glycerol teichoic acid (n=45), linked, D-ala substituted  (cytosol)
   Genes: 1423795_._4_._peg_._335 and 1423795_._4_._peg_._746

17. Peptidoglycan subunit synthesis (rxn10199_c)
   Undecaprenyl-diphospho-N-acetylmuramoyl--N-acetylglucosamine-L-ala-D-glu-meso-2-6-diaminopimeloyl-D-ala-D-ala + Peptidoglycan polymer (n-1 subunits) <-> Bactoprenyl diphosphate + Peptidoglycan polymer (n subunits)  (cytosol)
   Genes: 1423795_._4_._peg_._444 or 1423795_._4_._peg_._663 or 1423795_._4_._peg_._664 or 1423795_._4_._peg_._665

18. methionyl aminopeptidase (rxn12644_c)
   H2O + ala-L-Thr-L <-> L-Alanine + L-Threonine  (cytosol)
   Genes: (1423795_._4_._peg_._2323 or 1423795_._4_._peg_._2324) or 1423795_._4_._peg_._2704

19. aminopeptidase (rxn12639_c), EC 3.4.13.18
   H2O + Ala-Gln <-> L-Alanine + L-Glutamine  (cytosol)
   Genes: (1423795_._4_._peg_._2323 or 1423795_._4_._peg_._2324) or 1423795_._4_._peg_._2704

20. aminopeptidase (rxn12633_c), EC 3.4.13.18
   H2O + ala-L-asp-L <-> L-Alanine + L-Aspartate  (cytosol)
   Genes: (1423795_._4_._peg_._2323 or 1423795_._4_._peg_._2324) or 1423795_._4_._peg_._2704

21. aminopeptidase (rxn12642_c), EC 3.4.13.18
   H2O + Ala-His <-> L-Alanine + L-Histidine  (cytosol)
   Genes: (1423795_._4_._peg_._2323 or 1423795_._4_._peg_._2324) or 1423795_._4_._peg_._2704

22. methionyl aminopeptidase (rxn12636_c)
   H2O + H+ + met-L-ala-L <-> L-Alanine + L-Methionine  (cytosol)
   Genes: (1423795_._4_._peg_._2323 or 1423795_._4_._peg_._2324) or 1423795_._4_._peg_._2704

23. aminopeptidase (rxn12635_c), EC 3.4.13.18
   H2O + Gly-Met <-> Glycine + L-Methionine  (cytosol)
   Genes: (1423795_._4_._peg_._2323 or 1423795_._4_._peg_._2324) or 1423795_._4_._peg_._2704

24. Gly-Leu aminopeptidase (rxn12845_c), EC 3.4.11.2
   H2O + Gly-Leu <-> Glycine + L-Leucine  (cytosol)
   Genes: (1423795_._4_._peg_._2323 or 1423795_._4_._peg_._2324) or 1423795_._4_._peg_._2704

25. Glycodeoxycholate amidohydrolase (rxn03094_c), EC 3.5.1.24
   H2O + Glycodeoxycholate <-> Glycine + Deoxycholate  (cytosol)
   Genes: 1423795_._4_._peg_._328

26. methionyl aminopeptidase (rxn12645_c)
   H2O + gly-asn-L <-> Glycine + L-Asparagine  (cytosol)
   Genes: (1423795_._4_._peg_._2323 or 1423795_._4_._peg_._2324) or 1423795_._4_._peg_._2704

27. Taurodeoxycholate amidohydrolase (rxn03095_c), EC 3.5.1.24
   H2O + Taurodeoxycholate <-> Taurine + Deoxycholate  (cytosol)
   Genes: 1423795_._4_._peg_._328

28. L-Histidinol:NAD+ oxidoreductase (rxn00859_c), EC 1.1.1.23
   H2O + 2 NAD + L-Histidinol <-> 2 NADH + 3 H+ + L-Histidine  (cytosol)
   Genes: 1423795_._4_._peg_._3804

29. thiazole phosphate synthesis (rxn09310_c)
   ATP + L-Tyrosine + L-Cysteine + 1-deoxy-D-xylulose5-phosphate -> H2O + CO2 + PPi + AMP + L-Alanine + 2 H+ + 4-Methyl-5--2-phosphoethyl-thiazole + 4-Hydroxy-benzylalcohol  (cytosol)
   Genes: 1423795_._4_._peg_._2529 or 1423795_._4_._peg_._2530

30. O-Acylcarnitine acylhydrolase (rxn06062_c), EC 3.1.1.28
   H2O + O-Acylcarnitine <-> Carboxylic acid + H+ + Carnitine  (cytosol)
   Genes: 1423795_._4_._peg_._2283 or 1423795_._4_._peg_._2284

31. rxn07056 (rxn07056_c), EC 3.5.1.1, 3.5.1.12, 3.5.1.19
   H2O + Amide <-> NH3 + Carboxylic acid  (cytosol)
   Genes: 1423795_._4_._peg_._1601 or 1423795_._4_._peg_._920

32. isohexadecanoyl-lipoteichoic acid synthesis (n=24), linked, unsubstituted (rxn10297_c), EC 2.7.8.12
   24 CDPglycerol + Diglucosyl-1,2 diisohexadecanoylglycerol <-> 24 CMP + 24 H+ + Isohexadecanoyllipoteichoic acid (n=24), linked, unsubstituted  (cytosol)
   Genes: 1423795_._4_._peg_._336

33. isohexadecanoyl-lipoteichoic acid synthesis (n=24), unlinked, D-alanine substituted (rxn10324_c)
   24 ATP + 24 D-Alanine + Isohexadecanoyllipoteichoic acid (n=24), linked, unsubstituted -> 24 PPi + 24 AMP + 48 H+ + Isohexadecanoyllipoteichoic acid (n=24), linked, D-alanine substituted  (cytosol)
   Genes: 1423795_._4_._peg_._2227

34. citrate hydroxymutase (rxn00973_c), EC 4.2.1.3
   Citrate <-> Isocitrate  (cytosol)
   Genes: 1423795_._4_._peg_._3409 or 1423795_._4_._peg_._3410

35. (S,S)-Butane-2,3-diol:NAD+ oxidoreductase (rxn02632_c)
   NAD + (S,S)-2,3-Butanediol <-> NADH + H+ + (S)-Acetoin  (cytosol)
   Genes: 1423795_._4_._peg_._2200 or 1423795_._4_._peg_._2827

36. DNA replication (rxn13783_c)
   -> DNA replication  (cytosol)
   Genes: (1423795_._4_._peg_._1381 or 1423795_._4_._peg_._1382) and (1423795_._4_._peg_._3098 or 1423795_._4_._peg_._3099) and (1423795_._4_._peg_._3582 or 1423795_._4_._peg_._3583) and (1423795_._4_._peg_._3586 or 1423795_._4_._peg_._3587) and (1423795_._4_._peg_._3589 or 1423795_._4_._peg_._3590) and (1423795_._4_._peg_._414 or 1423795_._4_._peg_._415 or 1423795_._4_._peg_._416 or 1423795_._4_._peg_._417) and (1423795_._4_._peg_._487 or 1423795_._4_._peg_._488) and (1423795_._4_._peg_._489 or 1423795_._4_._peg_._490 or 1423795_._4_._peg_._491) and (1423795_._4_._peg_._512 or 1423795_._4_._peg_._513 or 1423795_._4_._peg_._515) and (1423795_._4_._peg_._540 or 1423795_._4_._peg_._541 or 1423795_._4_._peg_._543) and (1423795_._4_._peg_._876 or 1423795_._4_._peg_._877) and 1423795_._4_._peg_._3584 and 1423795_._4_._peg_._367 and 1423795_._4_._peg_._379 and 1423795_._4_._peg_._392 and 1423795_._4_._peg_._3936 and 1423795_._4_._peg_._628 and 1423795_._4_._peg_._867

37. ATP:guanidinoethyyl-methyl-phosphate phosphotransferase (rxn03046_c), EC 2.7.3.7
   ATP + Guanidinoethyl methyl phosphate <-> ADP + H+ + N'-Phosphoguanidinoethyl methyl phosphate  (cytosol)
   Genes: 1423795_._4_._peg_._1105 or 1423795_._4_._peg_._1106

38. ATP:D-ribose-5-phosphate 1-phosphotransferase (rxn00771_c), EC 2.7.1.18
   ATP + H+ + ribose-5-phosphate <-> ADP + Ribose 1,5-bisphosphate  (cytosol)
   Genes: 1423795_._4_._peg_._94

39. isohexadecanoyl-phosphatidate cytidylyltransferase (rxn10225_c), EC 2.7.7.41
   CTP + 1,2-diisohexadecanoyl-sn-glycerol 3-phosphate <-> PPi + H+ + CDP-1,2-diisohexadecanoylglycerol  (cytosol)
   Genes: 1423795_._4_._peg_._278

40. isohexadecanoyl-CDPdiacylglycerol:sn-glycerol-3-phosphate 3-phosphatidyltransferase (rxn10264_c), EC 2.7.8.5
   Glycerol-3-phosphate + CDP-1,2-diisohexadecanoylglycerol <-> CMP + Diisohexadecanoylphosphatidylglycerophosphate  (cytosol)
   Genes: 1423795_._4_._peg_._173 or 1423795_._4_._peg_._174

41. rxn03463 (rxn03463_c), EC 2.4.99.8
   CMP-N-acetylneuraminate + GT1a <-> CMP + H+ + GQ1  (cytosol)
   Genes: 1423795_._4_._peg_._556

42. Acylneuraminyl hydrolase (rxn03465_c), EC 3.2.1.18
   Neu5Ac + GT1b <-> H2O + GQ1  (cytosol)
   Genes: 1423795_._4_._peg_._1757 or 1423795_._4_._peg_._1758 or 1423795_._4_._peg_._2568 or 1423795_._4_._peg_._2569 or 1423795_._4_._peg_._3561

43. Lactose galactohydrolase (rxn00816_c), EC 3.2.1.108, 3.2.1.23
   H2O + LACT <-> D-Glucose + Galactose  (cytosol)
   Genes: (1423795_._4_._peg_._933 or 1423795_._4_._peg_._934 or 1423795_._4_._peg_._935) or 1423795_._4_._peg_._3562 or (1423795_._4_._peg_._931 or 1423795_._4_._peg_._932) or 1423795_._4_._peg_._3562

44. Maltodextrin glucosidase (maltopentaose) (rxn08934_c)
   H2O + Maltopentaose <-> D-Glucose + Maltotetraose  (cytosol)
   Genes: 1423795_._4_._peg_._3059 or 1423795_._4_._peg_._3060 or 1423795_._4_._peg_._3626 or 1423795_._4_._peg_._3627 or 1423795_._4_._peg_._3628

45. D-Glucose-1-phosphate:D-glucose-1-phosphate 6-phosphotransferase (rxn00013_c), EC 2.7.1.41
   2 H+ + 2 Glucose-1-phosphate <-> D-Glucose + D-glucose-1,6-biphosphate  (cytosol)
   Genes: 1423795_._4_._peg_._3912 or 1423795_._4_._peg_._916 or 1423795_._4_._peg_._917

46. Maltodextrin glucosidase (maltohexaose) (rxn08935_c)
   H2O + Maltohexaose <-> D-Glucose + Maltopentaose  (cytosol)
   Genes: 1423795_._4_._peg_._3059 or 1423795_._4_._peg_._3060 or 1423795_._4_._peg_._3626 or 1423795_._4_._peg_._3627 or 1423795_._4_._peg_._3628

47. Maltodextrin glucosidase (maltotetraose) (rxn08933_c)
   H2O + Maltotetraose <-> D-Glucose + Amylotriose  (cytosol)
   Genes: 1423795_._4_._peg_._3059 or 1423795_._4_._peg_._3060 or 1423795_._4_._peg_._3626 or 1423795_._4_._peg_._3627 or 1423795_._4_._peg_._3628

48. D-glucose aldose-ketose-isomerase (rxn00223_c), EC 5.3.1.5
   D-Glucose <-> D-Fructose  (cytosol)
   Genes: (1423795_._4_._peg_._2823 or 1423795_._4_._peg_._2824) or 1423795_._4_._peg_._85

49. ATP:D-fructose 6-phosphotransferase (rxn00547_c), EC 2.7.1.1, 2.7.1.4
   ATP + D-Fructose <-> ADP + H+ + D-fructose-6-phosphate  (cytosol)
   Genes: 1423795_._4_._peg_._1687

50. ITP:D-fructose-6-phosphate 1-phosphotransferase (rxn00557_c), EC 2.7.1.11
   ITP + D-fructose-6-phosphate <-> H+ + IDP + D-fructose-1,6-bisphosphate  (cytosol)
   Genes: 1423795_._4_._peg_._1444 or 1423795_._4_._peg_._705 or 1423795_._4_._peg_._706

51. UTP:D-fructose-6-phosphate 1-phosphotransferase (rxn00556_c), EC 2.7.1.11
   UTP + D-fructose-6-phosphate <-> UDP + H+ + D-fructose-1,6-bisphosphate  (cytosol)
   Genes: 1423795_._4_._peg_._1444 or 1423795_._4_._peg_._705 or 1423795_._4_._peg_._706

52. ADP:D-fructose-6-phosphate 1-phosphotransferase (rxn04043_c), EC 2.7.1.146
   ADP + D-fructose-6-phosphate <-> AMP + 2 H+ + D-fructose-1,6-bisphosphate  (cytosol)
   Genes: 1423795_._4_._peg_._1861 or 1423795_._4_._peg_._1870 or 1423795_._4_._peg_._3270 or 1423795_._4_._peg_._3653

53. CTP:D-fructose-6-phosphate 1-phosphotransferase (rxn00554_c), EC 2.7.1.11
   CTP + D-fructose-6-phosphate <-> H+ + CDP + D-fructose-1,6-bisphosphate  (cytosol)
   Genes: 1423795_._4_._peg_._1444 or 1423795_._4_._peg_._705 or 1423795_._4_._peg_._706

54. D-glucose-6-phosphate aldose-ketose-isomerase (rxn00558_c), EC 5.3.1.9
   D-glucose-6-phosphate <-> D-fructose-6-phosphate  (cytosol)
   Genes: 1423795_._4_._peg_._85

55. Maltodextrin glucosidase (maltoheptaose) (rxn08936_c)
   H2O + Maltoheptaose <-> D-Glucose + Maltohexaose  (cytosol)
   Genes: 1423795_._4_._peg_._3059 or 1423795_._4_._peg_._3060 or 1423795_._4_._peg_._3626 or 1423795_._4_._peg_._3627 or 1423795_._4_._peg_._3628

56. beta-glucosidase (methyl-alpha-D-glucoside) (rxn09978_c), EC 3.2.1.21
   H2O + alpha-Methyl-D-glucoside <-> D-Glucose + Methanol  (cytosol)
   Genes: 1423795_._4_._peg_._1757 or 1423795_._4_._peg_._1758 or 1423795_._4_._peg_._2568 or 1423795_._4_._peg_._2569 or 1423795_._4_._peg_._3561

57. beta-glucosidase (rxn09979_c), EC 3.2.1.21
   H2O + beta-Methylglucoside <-> D-Glucose + Methanol  (cytosol)
   Genes: 1423795_._4_._peg_._1757 or 1423795_._4_._peg_._1758 or 1423795_._4_._peg_._2568 or 1423795_._4_._peg_._2569 or 1423795_._4_._peg_._3561

58. Gal-beta1->3GalNAc-beta1->4Gal-beta1->4Glc-beta1->1'Cer galactohydrolase (rxn03462_c), EC 3.2.1.23
   H2O + GA1 <-> Galactose + GA2  (cytosol)
   Genes: 1423795_._4_._peg_._3562

59. rxn06752 (rxn06752_c), EC 3.2.1.18
   H2O + GM2 <-> Neu5Ac + GA2  (cytosol)
   Genes: 1423795_._4_._peg_._1757 or 1423795_._4_._peg_._1758 or 1423795_._4_._peg_._2568 or 1423795_._4_._peg_._2569 or 1423795_._4_._peg_._3561

60. rxn06394 (rxn06394_c), EC 3.2.1.18
   Neu5Ac + LacCer <-> H2O + GM3  (cytosol)
   Genes: 1423795_._4_._peg_._1757 or 1423795_._4_._peg_._1758 or 1423795_._4_._peg_._2568 or 1423795_._4_._peg_._2569 or 1423795_._4_._peg_._3561

61. rxn03467 (rxn03467_c), EC 3.2.1.18
   H2O + GT1b <-> Neu5Ac + GD1b  (cytosol)
   Genes: 1423795_._4_._peg_._1757 or 1423795_._4_._peg_._1758 or 1423795_._4_._peg_._2568 or 1423795_._4_._peg_._2569 or 1423795_._4_._peg_._3561

62. rxn06760 (rxn06760_c), EC 3.2.1.18
   Neu5Ac + GM1 <-> H2O + GD1a  (cytosol)
   Genes: 1423795_._4_._peg_._1757 or 1423795_._4_._peg_._1758 or 1423795_._4_._peg_._2568 or 1423795_._4_._peg_._2569 or 1423795_._4_._peg_._3561

63. rxn03185 (rxn03185_c), EC 2.4.99.8
   CMP-N-acetylneuraminate + GD1a <-> CMP + H+ + GT1b  (cytosol)
   Genes: 1423795_._4_._peg_._556

64. rxn06759 (rxn06759_c), EC 2.4.99.8
   CMP-N-acetylneuraminate + GM1 <-> CMP + H+ + GD1b  (cytosol)
   Genes: 1423795_._4_._peg_._556

65. ATP:nucleoside-phosphate phosphotransferase (rxn05814_c), EC 2.7.4.4
   ATP + Nucleoside phosphate <-> ADP + NDP  (cytosol)
   Genes: 1423795_._4_._peg_._548

66. L-Serine hydro-lyase (adding homocysteine) (rxn00953_c), EC 4.2.1.22
   L-Serine + Homocysteine <-> H2O + Cystathionine  (cytosol)
   Genes: 1423795_._4_._peg_._1125 or 1423795_._4_._peg_._1125

67. CDP-diacylglycerol synthetase (n-C14:1) (rxn08308_c), EC 2.7.7.41
   CTP + 1,2-ditetradec-7-enoyl-sn-glycerol 3-phosphate <-> PPi + H+ + CDP-1,2-ditetradec-7-enoylglycerol  (cytosol)
   Genes: 1423795_._4_._peg_._278

68. Phosphatidylglycerol synthase (n-C14:1) (rxn09110_c), EC 2.7.8.5
   Glycerol-3-phosphate + CDP-1,2-ditetradec-7-enoylglycerol <-> CMP + Phosphatidylglycerophosphate ditetradec-7-enoyl  (cytosol)
   Genes: 1423795_._4_._peg_._173 or 1423795_._4_._peg_._174

69. Glycerophosphodiester phosphodiesterase (Glycerophosphoglycerol) (rxn08669_c), EC 3.1.4.46
   H2O + Glycerophosphoglycerol <-> H+ + Glycerol-3-phosphate + Glycerol  (cytosol)
   Genes: 1423795_._4_._peg_._134 or 1423795_._4_._peg_._3575 or 1423795_._4_._peg_._577 or 1423795_._4_._peg_._578

70. isopentadecanoyl-CDPdiacylglycerol:sn-glycerol-3-phosphate 3-phosphatidyltransferase (rxn10262_c), EC 2.7.8.5
   Glycerol-3-phosphate + CDP-1,2-diisopentadecanoylglycerol <-> CMP + Diisopentadecanoylphosphatidylglycerophosphate  (cytosol)
   Genes: 1423795_._4_._peg_._173 or 1423795_._4_._peg_._174

71. anteisopentadecanoyl-CDPdiacylglycerol:sn-glycerol-3-phosphate 3-phosphatidyltransferase (rxn10263_c), EC 2.7.8.5
   Glycerol-3-phosphate + CDP-1,2-dianteisopentadecanoylglycerol <-> CMP + Dianteisopentadecanoylphosphatidylglycerophosphate  (cytosol)
   Genes: 1423795_._4_._peg_._173 or 1423795_._4_._peg_._174

72. Phosphatidylglycerol synthase (n-C16:0) (rxn09111_c), EC 2.7.8.5
   Glycerol-3-phosphate + CDP-1,2-dihexadecanoylglycerol <-> CMP + Phosphatidylglycerophosphate dihexadecanoyl  (cytosol)
   Genes: 1423795_._4_._peg_._173 or 1423795_._4_._peg_._174

73. Phosphatidylglycerol synthase (n-C18:1) (rxn09114_c), EC 2.7.8.5
   Glycerol-3-phosphate + CDP-1,2-dioctadec-11-enoylglycerol <-> CMP + Phosphatidylglycerophosphate dioctadec-11-enoyl  (cytosol)
   Genes: 1423795_._4_._peg_._173 or 1423795_._4_._peg_._174

74. Phosphatidylglycerol synthase (n-C18:0) (rxn09113_c), EC 2.7.8.5
   Glycerol-3-phosphate + CDP-1,2-dioctadecanoylglycerol <-> CMP + Phosphatidylglycerophosphate dioctadecanoyl  (cytosol)
   Genes: 1423795_._4_._peg_._173 or 1423795_._4_._peg_._174

75. anteisoheptadecanoyl-CDPdiacylglycerol:sn-glycerol-3-phosphate 3-phosphatidyltransferase (rxn10260_c), EC 2.7.8.5
   Glycerol-3-phosphate + CDP-1,2-dianteisoheptadecanoylglycerol <-> CMP + Dianteisoheptadecanoylphosphatidylglycerophosphate  (cytosol)
   Genes: 1423795_._4_._peg_._173 or 1423795_._4_._peg_._174

76. anteisoheptadecanoyl-Phosphatidylglycerophosphate phosphohydrolase (rxn10266_c), EC 3.1.3.27
   H2O + Dianteisoheptadecanoylphosphatidylglycerophosphate -> Phosphate + H+ + Dianteisoheptadecanoylphosphatidylglycerol  (cytosol)

77. anteisoheptadecanoyl-cardiolipin synthase (rxn10338_c)
   2 Dianteisoheptadecanoylphosphatidylglycerol -> Glycerol + Anteisoheptadecanoylcardiolipin (B. subtilis)  (cytosol)

78. Phosphatidylglycerol synthase (n-C14:0) (rxn09109_c), EC 2.7.8.5
   Glycerol-3-phosphate + CDP-1,2-ditetradecanoylglycerol <-> CMP + Phosphatidylglycerophosphate ditetradecanoyl  (cytosol)
   Genes: 1423795_._4_._peg_._173 or 1423795_._4_._peg_._174

79. isoheptadecanoyl-CDPdiacylglycerol:sn-glycerol-3-phosphate 3-phosphatidyltransferase (rxn10259_c), EC 2.7.8.5
   Glycerol-3-phosphate + CDP-1,2-diisoheptadecanoylglycerol <-> CMP + Diisoheptadecanoylphosphatidylglycerophosphate  (cytosol)
   Genes: 1423795_._4_._peg_._173 or 1423795_._4_._peg_._174

80. isoheptadecanoyl-Phosphatidylglycerophosphate phosphohydrolase (rxn10265_c), EC 3.1.3.27
   H2O + Diisoheptadecanoylphosphatidylglycerophosphate -> Phosphate + H+ + Diisoheptadecanoylphosphatidylglycerol  (cytosol)

81. isoheptadecanoyl-cardiolipin synthase (rxn10337_c)
   2 Diisoheptadecanoylphosphatidylglycerol -> Glycerol + Isoheptadecanoylcardiolipin (B. subtilis)  (cytosol)

82. isotetradecanoyl-CDPdiacylglycerol:sn-glycerol-3-phosphate 3-phosphatidyltransferase (rxn10261_c), EC 2.7.8.5
   Glycerol-3-phosphate + CDP-1,2-diisotetradecanoylglycerol <-> CMP + Diisotetradecanoylphosphatidylglycerophosphate  (cytosol)
   Genes: 1423795_._4_._peg_._173 or 1423795_._4_._peg_._174

83. Phosphatidylglycerol synthase (n-C12:0) (rxn09108_c), EC 2.7.8.5
   Glycerol-3-phosphate + CDP-1,2-didodecanoylglycerol <-> CMP + Phosphatidylglycerophosphate didodecanoyl  (cytosol)
   Genes: 1423795_._4_._peg_._173 or 1423795_._4_._peg_._174

84. Phosphatidylglycerol synthase (n-C16:1) (rxn09112_c), EC 2.7.8.5
   Glycerol-3-phosphate + CDP-1,2-dihexadec-9-enoylglycerol <-> CMP + Phosphatidylglycerophosphate dihexadec-9-enoyl  (cytosol)
   Genes: 1423795_._4_._peg_._173 or 1423795_._4_._peg_._174

85. Lysophospholipase L2 (2-acylglycerophosphotidate, n-C18:0) (rxn08822_c), EC 3.1.1.5
   2 H+ + Glycerol-3-phosphate + ocdca -> H2O + 2-octadecanoyl-sn-glycerol 3-phosphate  (cytosol)

86. Phospholipase A1 (phosphatidate, n-C18:0) (periplasm) (rxn09128_c), EC 3.1.1.32
   H+ + ocdca + 2-octadecanoyl-sn-glycerol 3-phosphate -> H2O + 1,2-dioctadecanoyl-sn-glycerol 3-phosphate  (cytosol)

87. CDP-diacylglycerol synthetase (n-C18:0) (rxn08311_c), EC 2.7.7.41
   CTP + 1,2-dioctadecanoyl-sn-glycerol 3-phosphate <-> PPi + H+ + CDP-1,2-dioctadecanoylglycerol  (cytosol)
   Genes: 1423795_._4_._peg_._278

88. diacylglycerol kinase (n-C18:0) (rxn08299_c), EC 2.7.1.107
   ADP + 1,2-dioctadecanoyl-sn-glycerol 3-phosphate -> ATP + 1,2-Diacyl-sn-glycerol dioctadecanoyl  (cytosol)

89. stearoyl-UDP-glucosyltransferase (monoglucosyl) (rxn10282_c)
   UDP-glucose + 1,2-Diacyl-sn-glycerol dioctadecanoyl -> UDP + Monoglucosyl-1,2 distearoylglycerol  (cytosol)

90. stearoyl-UDP-glucosyltransferase (diglucosyl) (rxn10273_c)
   UDP-glucose + Monoglucosyl-1,2 distearoylglycerol -> UDP + Diglucosyl-1,2 distearoylglycerol  (cytosol)

91. stearoyl-lipoteichoic acid synthesis (n=24), linked, unsubstituted (rxn10291_c), EC 2.7.8.12
   24 CDPglycerol + Diglucosyl-1,2 distearoylglycerol <-> 24 CMP + 24 H+ + Stearoyllipoteichoic acid (n=24), linked, unsubstituted  (cytosol)
   Genes: 1423795_._4_._peg_._336

92. stearoyl-lipoteichoic acid synthesis (n=24), unlinked, D-alanine substituted (rxn10318_c)
   24 ATP + 24 D-Alanine + Stearoyllipoteichoic acid (n=24), linked, unsubstituted -> 24 PPi + 24 AMP + 48 H+ + Stearoyllipoteichoic acid (n=24), linked, D-alanine substituted  (cytosol)
   Genes: 1423795_._4_._peg_._2227

93. stearoyl-lipoteichoic acid synthesis (n=24), linked, glucose substituted (rxn10300_c), EC 2.4.1.52
   24 UDP-glucose + Stearoyllipoteichoic acid (n=24), linked, unsubstituted -> 24 UDP + Stearoyllipoteichoic acid (n=24), linked, glucose substituted  (cytosol)

94. stearoyl-lipoteichoic acid synthesis (n=24), linked, N-acetylglucosamine substituted (rxn10309_c), EC 2.7.8.-
   24 UDP-N-acetylglucosamine + Stearoyllipoteichoic acid (n=24), linked, unsubstituted -> 24 UDP + Stearoyllipoteichoic acid (n=24), linked, N-acetyl-D-glucosamine  (cytosol)

95. anteisoheptadecanoyl-glycerol-3-phosphate O-acyltransferase (rxn10206_c), EC 2.3.1.15
   Glycerol-3-phosphate + fa12coa -> CoA + 1-anteisoheptadecanoyl-sn-glycerol 3-phosphate  (cytosol)

96. anteisoheptadecanoyl-1-acylglycerol-3-phosphate O-acyltransferase (rxn10215_c), EC 2.3.1.51
   fa12coa + 1-anteisoheptadecanoyl-sn-glycerol 3-phosphate -> CoA + H+ + 1,2-dianteisoheptadecanoyl-sn-glycerol 3-phosphate  (cytosol)

97. anteisoheptadecanoyl-phosphatidate cytidylyltransferase (rxn10221_c), EC 2.7.7.41
   CTP + 1,2-dianteisoheptadecanoyl-sn-glycerol 3-phosphate <-> PPi + H+ + CDP-1,2-dianteisoheptadecanoylglycerol  (cytosol)
   Genes: 1423795_._4_._peg_._278

98. anteisoheptadecanoyl-CDPdiacylglycerol-serine O-phosphatidyltransferase (rxn10227_c), EC 2.7.8.8
   L-Serine + CDP-1,2-dianteisoheptadecanoylglycerol -> CMP + 2 H+ + Dianteisoheptadecanoylphosphatidylserine  (cytosol)

99. anteisoheptadecanoyl-phosphatidylserine decarboxylase (rxn10233_c), EC 4.1.1.65
   2 H+ + Dianteisoheptadecanoylphosphatidylserine -> CO2 + Dianteisoheptadecanoylphosphatidylethanolamine  (cytosol)

100. anteisoheptadecanoyl-Diacylglycerol kinase (rxn10254_c), EC 2.7.1.107
   ADP + 1,2-dianteisoheptadecanoyl-sn-glycerol 3-phosphate -> ATP + 1,2-Dianteisoheptadecanoyl-sn-glycerol  (cytosol)

101. anteisoheptadecanoyl-UDP-glucosyltransferase (monoglucosyl) (rxn10284_c)
   UDP-glucose + 1,2-Dianteisoheptadecanoyl-sn-glycerol -> UDP + Monoglucosyl-1,2 dianteisoheptadecanoylglycerol  (cytosol)

102. anteisoheptadecanoyl-UDP-glucosyltransferase (diglucosyl) (rxn10275_c)
   UDP-glucose + Monoglucosyl-1,2 dianteisoheptadecanoylglycerol -> UDP + Diglucosyl-1,2 dianteisoheptadecanoylglycerol  (cytosol)

103. anteisoheptadecanoyl-lipoteichoic acid synthesis (n=24), linked, unsubstituted (rxn10293_c), EC 2.7.8.12
   24 CDPglycerol + Diglucosyl-1,2 dianteisoheptadecanoylglycerol <-> 24 CMP + 24 H+ + Anteisoheptadecanoyllipoteichoic acid (n=24), linked, unsubstituted  (cytosol)
   Genes: 1423795_._4_._peg_._336

104. anteisoheptadecanoyl-lipoteichoic acid synthesis (n=24), unlinked, D-alanine substituted (rxn10320_c)
   24 ATP + 24 D-Alanine + Anteisoheptadecanoyllipoteichoic acid (n=24), linked, unsubstituted -> 24 PPi + 24 AMP + 48 H+ + Anteisoheptadecanoyllipoteichoic acid (n=24), linked, D-alanine substituted  (cytosol)
   Genes: 1423795_._4_._peg_._2227

105. anteisoheptadecanoyl-lipoteichoic acid synthesis (n=24), linked, glucose substituted (rxn10302_c), EC 2.4.1.52
   24 UDP-glucose + Anteisoheptadecanoyllipoteichoic acid (n=24), linked, unsubstituted -> 24 UDP + Anteisoheptadecanoyllipoteichoic acid (n=24), linked, glucose substituted  (cytosol)

106. anteisoheptadecanoyl-lipoteichoic acid synthesis (n=24), linked, N-acetylglucosamine substituted (rxn10311_c), EC 2.7.8.-
   24 UDP-N-acetylglucosamine + Anteisoheptadecanoyllipoteichoic acid (n=24), linked, unsubstituted -> 24 UDP + Anteisoheptadecanoyllipoteichoic acid (n=24), linked, N-acetyl-D-glucosamine  (cytosol)

107. isoheptadecanoyl-glycerol-3-phosphate O-acyltransferase (rxn10205_c), EC 2.3.1.15
   Glycerol-3-phosphate + fa11coa -> CoA + 1-isoheptadecanoyl-sn-glycerol 3-phosphate  (cytosol)

108. isoheptadecanoyl-1-acylglycerol-3-phosphate O-acyltransferase (rxn10214_c), EC 2.3.1.51
   fa11coa + 1-isoheptadecanoyl-sn-glycerol 3-phosphate -> CoA + H+ + 1,2-diisoheptadecanoyl-sn-glycerol 3-phosphate  (cytosol)

109. isoheptadecanoyl-phosphatidate cytidylyltransferase (rxn10220_c), EC 2.7.7.41
   CTP + 1,2-diisoheptadecanoyl-sn-glycerol 3-phosphate <-> PPi + H+ + CDP-1,2-diisoheptadecanoylglycerol  (cytosol)
   Genes: 1423795_._4_._peg_._278

110. isoheptadecanoyl-CDPdiacylglycerol-serine O-phosphatidyltransferase (rxn10226_c), EC 2.7.8.8
   L-Serine + CDP-1,2-diisoheptadecanoylglycerol -> CMP + 2 H+ + Diisoheptadecanoylphosphatidylserine  (cytosol)

111. isoheptadecanoyl-phosphatidylserine decarboxylase (rxn10232_c), EC 4.1.1.65
   2 H+ + Diisoheptadecanoylphosphatidylserine -> CO2 + Diisoheptadecanoylphosphatidylethanolamine  (cytosol)

112. isoheptadecanoyl-Diacylglycerol kinase (rxn10253_c), EC 2.7.1.107
   ADP + 1,2-diisoheptadecanoyl-sn-glycerol 3-phosphate -> ATP + 1,2-Diisoheptadecanoyl-sn-glycerol  (cytosol)

113. isoheptadecanoyl-UDP-glucosyltransferase (monoglucosyl) (rxn10283_c)
   UDP-glucose + 1,2-Diisoheptadecanoyl-sn-glycerol -> UDP + Monoglucosyl-1,2 diisoheptadecanoylglycerol  (cytosol)

114. isoheptadecanoyl-UDP-glucosyltransferase (diglucosyl) (rxn10274_c)
   UDP-glucose + Monoglucosyl-1,2 diisoheptadecanoylglycerol -> UDP + Diglucosyl-1,2 diisoheptadecanoylglycerol  (cytosol)

115. isoheptadecanoyl-lipoteichoic acid synthesis (n=24), linked, unsubstituted (rxn10292_c), EC 2.7.8.12
   24 CDPglycerol + Diglucosyl-1,2 diisoheptadecanoylglycerol <-> 24 CMP + 24 H+ + Isoheptadecanoyllipoteichoic acid (n=24), linked, unsubstituted  (cytosol)
   Genes: 1423795_._4_._peg_._336

116. isoheptadecanoyl-lipoteichoic acid synthesis (n=24), unlinked, D-alanine substituted (rxn10319_c)
   24 ATP + 24 D-Alanine + Isoheptadecanoyllipoteichoic acid (n=24), linked, unsubstituted -> 24 PPi + 24 AMP + 48 H+ + Isoheptadecanoyllipoteichoic acid (n=24), linked, D-alanine substituted  (cytosol)
   Genes: 1423795_._4_._peg_._2227

117. isoheptadecanoyl-lipoteichoic acid synthesis (n=24), linked, N-acetylglucosamine substituted (rxn10310_c), EC 2.7.8.-
   24 UDP-N-acetylglucosamine + Isoheptadecanoyllipoteichoic acid (n=24), linked, unsubstituted -> 24 UDP + Isoheptadecanoyllipoteichoic acid (n=24), linked, N-acetyl-D-glucosamine  (cytosol)

118. isoheptadecanoyl-lipoteichoic acid synthesis (n=24), linked, glucose substituted (rxn10301_c), EC 2.4.1.52
   24 UDP-glucose + Isoheptadecanoyllipoteichoic acid (n=24), linked, unsubstituted -> 24 UDP + Isoheptadecanoyllipoteichoic acid (n=24), linked, glucose substituted  (cytosol)

119. rxn02687 (rxn02687_c), EC 1.1.1.379, 1.2.1.-
   NAD + (R)-Mandelate <-> NADH + H+ + Benzoylformate  (cytosol)
   Genes: 1423795_._4_._peg_._2259

120. ATP:sedoheptulose 1-phosphotransferase (rxn02703_c), EC 2.7.1.3
   ATP + Volemulose <-> ADP + Sedoheptulose 1-phosphate  (cytosol)
   Genes: 1423795_._4_._peg_._2104

121. reduced-riboflavin:NAD+ oxidoreductase (rxn08521_c), EC 1.5.1.30, 1.5.1.41
   NADH + 2 H+ + Riboflavin <-> NAD + Reduced riboflavin  (cytosol)
   Genes: 1423795_._4_._peg_._560

122. 2-Acetolactate carboxy-lyase (rxn02113_c), EC 4.1.1.5
   H+ + ALCTT -> CO2 + ACTN  (cytosol)
   Genes: 1423795_._4_._peg_._3888

123. NAD kinase (dTTP) (rxn10060_c), EC 2.7.1.23
   NAD + TTP <-> NADP + H+ + dTDP  (cytosol)
   Genes: 1423795_._4_._peg_._2490 or 1423795_._4_._peg_._2491

124. methionyl aminopeptidase (rxn12638_c)
   H2O + gly-pro-L -> Glycine + L-Proline  (cytosol)
   Genes: (1423795_._4_._peg_._2323 or 1423795_._4_._peg_._2324) or 1423795_._4_._peg_._2704

125. isotetradecanoyl-phosphatidate cytidylyltransferase (rxn10222_c), EC 2.7.7.41
   CTP + 1,2-diisotetradecanoyl-sn-glycerol 3-phosphate <-> PPi + H+ + CDP-1,2-diisotetradecanoylglycerol  (cytosol)
   Genes: 1423795_._4_._peg_._278

126. lactate oxidation (rxn08792_c), EC 1.1.2.3
   L-Lactate + Ubiquinone-8 -> Pyruvate + Ubiquinol-8  (cytosol)
   Genes: 1423795_._4_._peg_._1016 or 1423795_._4_._peg_._1468 or 1423795_._4_._peg_._3451

127. 2-Acetolactate pyruvate-lyase (carboxylating) (rxn02185_c), EC 2.2.1.6
   TPP + ALCTT <-> Pyruvate + 2-Hydroxyethyl-ThPP  (cytosol)
   Genes: (1423795_._4_._peg_._1326 or 1423795_._4_._peg_._1327 or 1423795_._4_._peg_._3125) or (1423795_._4_._peg_._3886 or 1423795_._4_._peg_._3887)

128. (S)-2-Aceto-2-hydroxybutanoate pyruvate-lyase (carboxylating) (rxn03194_c), EC 2.2.1.6
   2-Oxobutyrate + 2-Hydroxyethyl-ThPP <-> TPP + 2-Aceto-2-hydroxybutanoate  (cytosol)
   Genes: 1423795_._4_._peg_._1326 or 1423795_._4_._peg_._1327 or 1423795_._4_._peg_._3125

129. Biuret amidohydrolase (rxn03848_c), EC 3.5.1.84
   H2O + H+ + Biuret <-> CO2 + NH3 + Urea  (cytosol)
   Genes: 1423795_._4_._peg_._3124

130. D-ribose aldose-ketose-isomerase (rxn00798_c), EC 5.3.1.20
   D-Ribose <-> D-Ribulose  (cytosol)
   Genes: 1423795_._4_._peg_._3618

131. 14-methyl-trans-pentadec-2-enoyl-ACP:NAD+ oxidoreductase (A-specific) (rxn05450_c), EC 1.3.1.0
   NADH + H+ + 14-methyl-trans-pentadec-2-enoyl-ACP -> NAD + 14-methyl-pentadecanoyl-ACP  (cytosol)
   Genes: 1423795_._4_._peg_._1342

132. Undecaprenyl-diphospho-N-acetylmuramoyl-(N-acetylglucosamine)- (rxn03406_c), EC 6.3.1.2
   ATP + NH3 + Undecaprenyl-diphospho-N-acetylmuramoyl-(N-acetylglucosamine)-L-alanyl-D-glutamyl-L-lysyl-D-alanyl-D-alanine -> ADP + Phosphate + H+ + Undecaprenyl-diphospho-N-acetylmuramoyl-(N-acetylglucosamine)-L-alanyl-D-glutaminyl-L-lysyl-D-alanyl-D-alanine  (cytosol)
   Genes: 1423795_._4_._peg_._572 or 1423795_._4_._peg_._573

133. 10-methyl-trans-undec-2-enoyl-ACP:NAD+ oxidoreductase (A-specific) (rxn05448_c), EC 1.3.1.0
   NADH + H+ + 10-methyl-trans-undec-2-enoyl-ACP -> NAD + 10-methyl-undecanoyl-ACP  (cytosol)
   Genes: 1423795_._4_._peg_._1342

134. 10-methyl-undecanoyl-ACP:malonyl-[acyl-carrier-protein] C-acyltransferase (decarboxylating) (rxn05425_c), EC 2.3.1.0
   Malonyl-acyl-carrierprotein- + 10-methyl-undecanoyl-ACP -> CO2 + ACP + 12-methyl-3-oxo-tridecanoyl-ACP  (cytosol)
   Genes: 1423795_._4_._peg_._1349 and 1423795_._4_._peg_._1353